D-Glutamine and D-glutamate metabolism in Bifidobacterium boum
Subsystem of 78343.0 (lanl/friendlyNets), a genome-scale metabolic model of Bifidobacterium boum. It holds 3 reactions and 3 genes.
The model file names no subsystems; reactions are grouped by the subsystem or pathway that their identifiers have in BiGG, VMH, KEGG or MetaCyc, so a group may be only a fragment of its pathway.

- UDP-MurNAc + ATP + L-Alanine -> UDP-N-acetylmuramoyl-L-alanine + ADP + Phosphate + H+ in the cytosol. UDP-N-acetylmuramate:L-alanine ligase (ADP-forming) (EC 6.3.2.8), encoded by KFI48505.1.
- D-Glutamate + ATP + UDP-N-acetylmuramoyl-L-alanine -> ADP + Phosphate + H+ + UDP-N-acetylmuramoyl-L-alanyl-D-glutamate in the cytosol. UDP-N-acetylmuramoyl-L-alanine:D-glutamate ligase(ADP-forming) (EC 6.3.2.9), encoded by KFI48508.1.
- L-Glutamate <-> D-Glutamate in the cytosol. glutamate racemase (EC 5.1.1.3), encoded by KFI48582.1.

Genes: KFI48505.1, KFI48508.1, KFI48582.1